One subsystem of AGORA2 Bacillus atrophaeus BACI051 N, a genome-scale metabolic model of Bacillus atrophaeus BACI051 N, version 2.01: 48 reactions and 59 genes.

1. (S)-2-methylbutanoyl-CoA:enzyme N6-(dihydrolipoyl)lysine S-(2-methylbutanoyl)transferase, EC 2.3.1.168
   2-methylbutanoyl-CoA(4-) + dihydrolipoamide <-> S-(2-Methylbutanoyl)-dihydrolipoamide + CoA  (cytosol)
   Genes: BAC51N_RS10845

2. 3-methylbutanoyl-CoA:enzyme N6-(dihydrolipoyl)lysine, EC 2.3.1.168
   dihydrolipoamide + Isovaleryl-CoA <-> S-(2-Methylbutanoyl)-dihydrolipoamide + CoA  (cytosol)
   Genes: BAC51N_RS10845

3. LPAMMBT2, EC 1.2.4.4
   2-Methyl-1-hydroxybutyl-TPP + lipoamide <-> S-(2-Methylbutanoyl)-dihydrolipoamide + Thiamine diphosphate  (cytosol)
   Genes: BAC51N_RS10835 and BAC51N_RS10840

4. Branched-chain alpha-keto acid dehydrogenase, E1 component, beta subunit (EC 1.2.4.4)
   3-methyl-2-oxobutanoate + H+ + Thiamine diphosphate -> 2-Methyl-1-hydroxypropyl-TPP + CO2  (cytosol)
   Genes: BAC51N_RS10840 and BAC51N_RS10835

5. LPAMMPT, EC 1.2.4.4
   2-Methyl-1-hydroxypropyl-TPP + lipoamide <-> S-(2-Methylpropanoyl)-dihydrolipoamide + Thiamine diphosphate  (cytosol)
   Genes: BAC51N_RS10840 and BAC51N_RS10835

6. 2-methylpropanoyl-coa[c]:enzyme N6-(dihydrolipoyl)lysine, EC 2.3.1.168
   dihydrolipoamide + isobutyryl-CoA(4-) <-> S-(2-Methylpropanoyl)-dihydrolipoamide + CoA  (cytosol)
   Genes: BAC51N_RS10845

7. 3 methyl 2 oxopentanoate decarboxylase, EC 1.2.4.4
   3-methyl-2-oxopentanoate + H+ + Thiamine diphosphate -> 2-Methyl-1-hydroxybutyl-TPP + CO2  (cytosol)
   Genes: BAC51N_RS10835 and BAC51N_RS10840

8. 4-methyl-2-oxopentanoate decarboxylase, EC 1.2.4.4
   4-methyl-2-oxopentanoate + H+ + Thiamine diphosphate -> 3-Methyl-1-hydroxybutyl-TPP + CO2  (cytosol)
   Genes: BAC51N_RS10835 and BAC51N_RS10840

9. LPAMMBT, EC 1.2.4.4
   3-Methyl-1-hydroxybutyl-TPP + lipoamide <-> S-(3-Methylbutanoyl)-dihydrolipoamide + Thiamine diphosphate  (cytosol)
   Genes: BAC51N_RS10840 and BAC51N_RS10835

10. (S)-2-Aceto-2-hydroxybutanoate pyruvate-lyase (carboxylating), EC 2.2.1.6
   2-Oxobutanoate + Hydroxy ethyl Thiamin diphosphate <-> (S)-2-Aceto-2-hydroxybutanoate + Thiamine diphosphate  (cytosol)
   Genes: 876283.3.1308_6.peg or 876283.3.1309_7.peg

11. (S)-2-Aceto-2-hydroxybutanoate isomerase, EC 1.1.1.86, 5.4.99.3
   (S)-2-Aceto-2-hydroxybutanoate <-> (R)-3-Hydroxy-3-methyl-2-oxopentanoate  (cytosol)
   Genes: (WP_003325203.1 or BAC51N_RS06265) or (BAC51N_RS06265 or WP_003325203.1)

12. (R)-2,3-Dihydroxy-3-methylpentanoate:NADP+ oxidoreductase, EC 1.1.1.86
   (R)-2,3-Dihydroxy-3-methylpentanoate + NADP+ <-> (R)-3-Hydroxy-3-methyl-2-oxopentanoate + H+ + NADPH  (cytosol)
   Genes: (WP_003325203.1 or BAC51N_RS06265) or (WP_003325203.1 or BAC51N_RS06265)

13. ketol-acid reductoisomerase (2-Acetolactate), EC 1.1.1.86
   (S)-2-Aceto-2-hydroxybutanoate + H+ + NADPH <-> (R)-2,3-Dihydroxy-3-methylpentanoate + NADP+  (cytosol)
   Genes: 876283.3.1310.peg

14. Dihydroxy-acid dehydratase (2,3-dihydroxy-3-methylpentanoate), EC 4.2.1.9
   (R)-2,3-Dihydroxy-3-methylpentanoate -> 3-methyl-2-oxopentanoate + H2O  (cytosol)
   Genes: 876283.3.2566.peg

15. Isoleucine Transaminase, EC 2.6.1.42
   2-Oxoglutarate + L-isoleucine <-> 3-methyl-2-oxopentanoate + L-glutamate  (cytosol)
   Genes: 876283.3.3008_18.peg or 876283.3.951_18.peg

16. Leucine Transaminase, EC 2.6.1.42, 2.6.1.6, 2.6.1.67
   2-Oxoglutarate + L-leucine <-> 4-methyl-2-oxopentanoate + L-glutamate  (cytosol)
   Genes: 876283.3.3008_18.peg or 876283.3.951_18.peg

17. Valine Transaminase, EC 2.6.1.42, 2.6.1.6
   2-Oxoglutarate + L-valine <-> 3-methyl-2-oxobutanoate + L-glutamate  (cytosol)
   Genes: 876283.3.3008_18.peg or 876283.3.951_18.peg

18. 3-methyl-2-oxobutanoate synthase, EC 2.3.3.13, 4.1.3.12
   3-Carboxy-3-hydroxy-4-methylpentanoate + CoA + H+ <-> 3-methyl-2-oxobutanoate + Acetyl-CoA + H2O  (cytosol)
   Genes: 876283.3.1311.peg

19. Valine dehydrogenase (NAD+), EC 1.4.1.23
   H2O + NAD+ + L-valine <-> 3-methyl-2-oxobutanoate + H+ + NADH + Ammonium  (cytosol)
   Genes: 876283.3.2277.peg

20. Valine-pyruvate aminotransferase, reversible, EC 2.6.1.66
   Pyruvate + L-valine <-> 3-methyl-2-oxobutanoate + L-alanine  (cytosol)
   Genes: 876283.3.1807.peg

21. pyruvatethiamin diphosphate acetaldehydetransferase, EC 2.2.1.6
   H+ + Pyruvate + Thiamine diphosphate -> CO2 + Hydroxy ethyl Thiamin diphosphate  (cytosol)
   Genes: (BAC51N_RS06255 and (BAC51N_RS06260 or ilvN [WP_003325202.1])) or BAC51N_RS07035 or (BAC51N_RS16685 and BAC51N_RS16690) or (WP_003325201.1 or WP_003326653.1)

22. 2-Acetolactate pyruvate-lyase (carboxylating), EC 2.2.1.6
   (S)-2-Acetolactate + Thiamine diphosphate <-> Hydroxy ethyl Thiamin diphosphate + Pyruvate  (cytosol)
   Genes: 876283.3.1308_6.peg or 876283.3.1309_7.peg

23. acetolactate synthase, EC 2.2.1.6
   H+ + 2 Pyruvate -> (S)-2-Acetolactate + CO2  (cytosol)
   Genes: WP_003326653.1 or WP_003325201.1

24. (S)-2-Acetolactate isomerase, EC 5.4.99.3, 1.1.1.86
   (S)-2-Acetolactate <-> 2-Oxo-3-hydroxyisovalerate  (cytosol)
   Genes: 876283.3.1310.peg

25. ketol-acid reductoisomerase (2,3-dihydroxy-3-methylbutanoate), EC 1.1.1.86
   (R)-2,3-Dihydroxy-3-methylbutanoate + NADP+ <-> 2-Oxo-3-hydroxyisovalerate + H+ + NADPH  (cytosol)
   Genes: 876283.3.1310.peg

26. ketol-acid reductoisomerase (2,3-dihydroxy-3-methylbutanoate), EC 1.1.1.86
   (R)-2,3-Dihydroxy-3-methylbutanoate + NADP+ <-> (S)-2-Acetolactate + H+ + NADPH  (cytosol)
   Genes: 876283.3.1310.peg

27. Lipoamide synthase, EC 1.2.4.1
   S-Acetyldihydrolipoamide + Thiamine diphosphate -> Hydroxy ethyl Thiamin diphosphate + lipoamide  (cytosol)
   Genes: BAC51N_RS16690 and BAC51N_RS16685

28. 3-hydroxyisobutyryl-CoA hydrolase, EC 3.1.2.4
   (S)-3-Hydroxyisobutyryl-CoA + H2O -> 3-hydroxy-2-methylpropanoate + CoA + H+  (cytosol)
   Genes: (BAC51N_RS08795 or BAC51N_RS08790 or WP_003327702.1) or (WP_003327702.1 or BAC51N_RS08790 or BAC51N_RS08795)

29. 3 hydroxyisobutyrate dehydrogenase, EC 1.1.1.31
   3-hydroxy-2-methylpropanoate + NAD+ -> 2-methyl-3-oxopropanoate + H+ + NADH  (cytosol)
   Genes: (BAC51N_RS00240 or BAC51N_RS10220 or WP_003327705.1) or (BAC51N_RS07615 or WP_003327006.1) or (BAC51N_RS00240 or WP_003327705.1 or BAC51N_RS10220)

30. methylmalonate-semialdehyde dehydrogenase, EC 1.2.1.27
   2-methyl-3-oxopropanoate + CoA + NAD+ -> CO2 + NADH + Propanoyl-CoA  (cytosol)
   Genes: BAC51N_RS02495 or (WP_035174288.1 or BAC51N_RS10215 or BAC51N_RS08800)

31. (S)-2-methylbutanoyl-CoA:oxygen 2,3-oxidoreductase, EC 1.3.8.1
   2 2-methylbutanoyl-CoA(4-) + O2 -> 2 2-methylcrotonoyl-CoA(4-) + 2 H2O  (cytosol)
   Genes: BAC51N_RS07625 or BAC51N_RS10225 or BAC51N_RS14565 or BAC51N_RS13110 or BAC51N_RS10785

32. 3-Methylbutanoyl-CoA:(acceptor) 2,3-oxidoreductase, EC 1.3.8.4
   FAD + Isovaleryl-CoA <-> 3-methylbut-2-enoyl-CoA(4-) + FADH2  (cytosol)
   Genes: BAC51N_RS03910

33. Methylcrotonyl-CoA carboxylase ireversible, EC 6.4.1.4
   3-methylbut-2-enoyl-CoA(4-) + ATP + Bicarbonate -> trans-3-methylglutaconyl-CoA(5-) + ADP + H+ + phosphate  (cytosol)
   Genes: BAC51N_RS03900 and BAC51N_RS03880

34. (S)-3-Hydroxy-3-methylglutaryl-CoA hydro-lyase, EC 4.2.1.18
   Hydroxymethylglutaryl-CoA <-> trans-3-methylglutaconyl-CoA(5-) + H2O  (cytosol)
   Genes: BAC51N_RS03885 or BAC51N_RS03885

35. acyl-CoA dehydrogenase (Isobutiryl-CoA), EC 1.3.8.1
   2 isobutyryl-CoA(4-) + O2 -> 2 2-Methylprop-2-enoyl-CoA + 2 H2O  (cytosol)
   Genes: BAC51N_RS10225 or BAC51N_RS07625 or BAC51N_RS14565 or BAC51N_RS10785 or BAC51N_RS13110

36. (2S)-alpha-Leucine 2,3-aminomutase
   L-leucine <-> (3R)-beta-Leucine  (cytosol)
   Genes: BAC51N_RS14165 or WP_013390633.1 or WP_003327127.1

37. dihydroxy-acid dehydratase (2,3-dihydroxy-3-methylbutanoate), EC 4.2.1.9
   (R)-2,3-Dihydroxy-3-methylbutanoate -> 3-methyl-2-oxobutanoate + H2O  (cytosol)
   Genes: 876283.3.2566.peg

38. (2R,3S)-3-methylmalate:NAD+ oxidoreductase
   D-erythro-3-Methylmalate + NAD+ -> 2-Oxobutanoate + CO2 + NADH  (cytosol)
   Genes: 876283.3.1312.peg

39. 3-isopropylmalate dehydrogenase (EC 1.1.1.85)
   3-Carboxy-2-hydroxy-4-methylpentanoate + NAD+ <-> 3-Carboxy-4-methyl-2-oxopentanoate + H+ + NADH  (cytosol)
   Genes: 876283.3.1312.peg

40. 2-Oxo-4-methyl-3-carboxypentanoate decarboxylation, EC 1.1.1.85
   3-Carboxy-4-methyl-2-oxopentanoate + H+ -> 4-methyl-2-oxopentanoate + CO2  (cytosol)

41. 3-isopropylmalate dehydratase, EC 4.2.1.33
   3-Carboxy-2-hydroxy-4-methylpentanoate <-> 2-Isopropylmaleate + H2O  (cytosol)
   Genes: 876283.3.1313_15.peg or 876283.3.1314_16.peg

42. 2-isopropylmalate hydratase, EC 4.2.1.33
   2-Isopropylmaleate + H2O <-> 3-Carboxy-3-hydroxy-4-methylpentanoate  (cytosol)
   Genes: 876283.3.1313_15.peg or 876283.3.1314_16.peg

43. L-leucine:NAD+ oxidoreductase(deaminating) irreversible
   H2O + L-leucine + NAD+ -> 4-methyl-2-oxopentanoate + H+ + NADH + Ammonium  (cytosol)
   Genes: 876283.3.2277.peg

44. ile-L[c]:nad[c]+ oxidoreductase(deaminating) irreversible
   H2O + L-isoleucine + NAD+ -> 3-methyl-2-oxopentanoate + H+ + NADH + Ammonium  (cytosol)
   Genes: 876283.3.2277.peg

45. 2-Methylacetyl-CoA thiolase, EC 2.3.1.16
   2-methylacetoacetyl-CoA(4-) + CoA -> Acetyl-CoA + Propanoyl-CoA  (cytosol)
   Genes: BAC51N_RS10775 or BAC51N_RS07620

46. (2R,3S)-2-methylmalyl-CoA hydro-lyase (2-methylfumaryl-CoA-forming)
   L-erythro-3-Methylmalyl-CoA <-> H2O + H+ + Mesaconyl-CoA  (cytosol)
   Genes: WP_003327763.1 or WP_003328841.1 or BAC51N_RS06145 or BAC51N_RS04335 or WP_003327703.1 or WP_003325180.1

47. methylmalonate-semialdehyde dehydrogenase (malonic semialdehyde), EC 1.2.1.27
   CoA + 3-oxopropanoate + NAD+ -> Acetyl-CoA + CO2 + NADH  (cytosol)
   Genes: BAC51N_RS02495 or (BAC51N_RS10215 or WP_035174288.1 or BAC51N_RS08800)

48. 3-oxoacid CoA-transferase (Succinyl-CoA: acetoacetate), EC 2.8.3.5
   Acetoacetate + Succinyl-CoA -> Acetoacetyl-CoA + Succinate  (cytosol)
   Genes: BAC51N_RS11610 or BAC51N_RS11605

Subsystem: Valine, leucine, and isoleucine metabolism